Cardiolipin Biosynthesis CL(14:0/18:1(11Z)/18:1(9Z)/22:1(11Z)) (PW009279)

Organism: Saccharomyces cerevisiae S288C
Source: YMDB

Proteins
Probable 1-acyl-sn-glycerol-3-phosphate acyltransferase (SLC1, YDL052C, P33333); Glycerol-3-phosphate O-acyltransferase 1 (GPT1, YBL011W, P32784); Glycerol-3-phosphate O-acyltransferase 2 (GPT2, YKR067W, P36148); Lysophospholipid acyltransferase (ALE1, YOR175C, Q08548); CDP-diacylglycerol--glycerol-3-phosphate 3-phosphatidyltransferase (PGS1, YCL004W, P25578); Phosphatidate cytidylyltransferase (CDS1, YBR029C, P38221); Cardiolipin synthase (CRD1, YDL142C, Q07560); Lipase 5 (TGL5, YOR081C, Q12043); Lipase 4 (TGL4, YKR089C, P36165); Phosphatidylglycerophosphatase GEP4, mitochondrial (GEP4, YHR100C, P38812); Taz1p (N1NWI7); Cld1p (N1P9W4); Mitochondrial distribution and morphology protein 35 (MDM35, YKL053C-A, O60200); Mitochondrial distribution and morphology protein 10 (MDM10, YAL010C, P18409); Maintenance of mitochondrial morphology protein 1 (MMM1, YLL006W, P41800); Mitochondrial distribution and morphology protein 34 (MDM34, YGL219C, P53083); Phosphatidate cytidylyltransferase, mitochondrial (TAM41, YGR046W, P53230); Protein UPS1, mitochondrial (UPS1, YLR193C, Q05776); Lysophosphatidic acid:oleoyl-CoA acyltransferase 1 (LOA1, YPR139C, Q06508); Mitochondrial distribution and morphology protein 12 (MDM12, YOL009C, Q92328)

Metabolites
Coenzyme A; Glycerol 3-phosphate; Pyrophosphate; LPA(16:0/0:0); Cytidine triphosphate; Palmityl-CoA; Dihydroxyacetone phosphate; Cytidine monophosphate; NADPH; NADP; hexadec-2-enoyl-CoA; palmitoyl-CoA; hydron; water; phosphate; PA(16:0/16:1(9Z)); CL(14:0/18:1(11Z)/18:1(9Z)/22:1(11Z)); 1-MLCL(0:0/16:0/16:0/16:0); 2-MLCL(16:0/16:0/16:0/0:0); CDP-DG(14:0/18:1(11Z)); CDP-DG(16:0/16:0); PA(14:0/18:1(11Z)); PGP(14:0/18:1(11Z)); PG(14:0/18:1(11Z)); Glycerone phosphate

Reactions of these enzymes among the pathway's metabolites
1. PA(14:0/18:1(11Z)) + Hydrogen Ion + Cytidine triphosphate => Pyrophosphate + CDP-DG(14:0/18:1(11Z)); enzyme: Phosphatidate cytidylyltransferase (CDS1), Phosphatidate cytidylyltransferase, mitochondrial (TAM41)
2. CDP-DG(14:0/18:1(11Z)) + Glycerol 3-phosphate => PGP(14:0/18:1(11Z)) + Hydrogen Ion + Cytidine monophosphate; enzyme: CDP-diacylglycerol--glycerol-3-phosphate 3-phosphatidyltransferase (PGS1)
3. PGP(14:0/18:1(11Z)) + Water => Phosphate + PG(14:0/18:1(11Z)); enzyme: Phosphatidylglycerophosphatase GEP4, mitochondrial (GEP4)
4. PG(14:0/18:1(11Z)) + CDP-DG(16:0/16:0) => Cytidine monophosphate + Hydrogen Ion + CL(14:0/18:1(11Z)/18:1(9Z)/22:1(11Z)); enzyme: Cardiolipin synthase (CRD1)
5. CL(14:0/18:1(11Z)/18:1(9Z)/22:1(11Z)) => 1-MLCL(0:0/16:0/16:0/16:0); enzyme: Cld1p (N1P9W4)
6. 2-MLCL(16:0/16:0/16:0/0:0) => CL(14:0/18:1(11Z)/18:1(9Z)/22:1(11Z)); enzyme: Taz1p (N1NWI7)